2702.465 (emmamglass/bacterialvaginosis_interactions): Fatty Acid Degradation
Organism: Gardnerella vaginalis
3 reactions and 2 genes.
The model file names no subsystems; reactions are grouped by the subsystem or pathway that their identifiers have in BiGG, VMH, KEGG or MetaCyc, so a group may be only a fragment of its pathway.
The model names genes by KEGG entries, such as gva:HMPREF0424_0362. These are probably homologs, not this organism's own genes.

reaction | equation | compartment | EC | gene rule | PMID
rxn31210_c: Acetyl-Coa C-Acyltransferase, Putative / 3-Ketoacyl-Coa Thiolase, Putative | 2 Acetyl-CoA <=> CoA + Acetoacetyl-CoA | cytosol | 2.3.1.9 | gva:HMPREF0424_0362 | -
rxn05871_c: primary_alcohol:NAD+ oxidoreductase | 1-Alcohol + NAD <=> RCHO + NADH + H+ | cytosol | 1.1.1.1, 1.1.1.71 | gvh:HMPREF9231_0240 | -
rxn01247_c: Palmitaldehyde:NAD+ oxidoreductase | H2O + NAD + Hexadecanal <=> NADH + 2 H+ + Palmitate | cytosol | 1.2.1.48 | - | -